pyruvate fermentation to (S)-acetoin in Akkermansia muciniphila
Subsystem of YL44 (AGStecher/OMM12-Resource), a genome-scale metabolic model of Akkermansia muciniphila. It holds 7 reactions and 2 genes.

reaction | equation | compartment | EC | gene rule | PMID
pyruvate:pyruvate acetaldehydetransferase (decarboxylating) | H+ + 2 Pyruvate => CO2 + ALCTT | cytosol | 2.2.1.6, 4.1.3.18 | QQR33724_1 | -
2-Acetolactate pyruvate-lyase (carboxylating) | ALCTT + TPP <=> Pyruvate + 2-Hydroxyethyl-ThPP | cytosol | 2.2.1.6, 4.1.3.18 | QQR33724_1 | -
pyruvate:thiamin diphosphate acetaldehydetransferase (decarboxylating) | H+ + Pyruvate + TPP => CO2 + 2-Hydroxyethyl-ThPP | cytosol | 2.2.1.6, 4.1.3.18 | QQR33044_1 and QQR33724_1 | -
(S)-2-Aceto-2-hydroxybutanoate pyruvate-lyase (carboxylating) | 2-Hydroxyethyl-ThPP + 2-Oxobutyrate <=> TPP + 2-Aceto-2-hydroxybutanoate | cytosol | 2.2.1.6, 4.1.3.18 | QQR33724_1 | -
(S)-2-Acetolactate pyruvate-lyase (carboxylating) | TPP + (2S)-2-hydroxy-2-methyl-3-oxobutanoate <=> Pyruvate + 2-Hydroxyethyl-ThPP | cytosol | 2.2.1.6, 4.1.3.18 | QQR33724_1 | -
pyruvate:2-oxobutanoate acetaldehydetransferase (decarboxylating) | H+ + Pyruvate + 2-Oxobutyrate => CO2 + 2-Aceto-2-hydroxybutanoate | cytosol | 2.2.1.6, 4.1.3.18 | QQR33724_1 | -
pyruvate:pyruvate acetaldehydetransferase (decarboxylating) | H+ + 2 Pyruvate => CO2 + (2S)-2-hydroxy-2-methyl-3-oxobutanoate | cytosol | 2.2.1.6, 4.1.3.18 | QQR33724_1 | -